Cardiolipin Biosynthesis CL(22:5(7Z,10Z,13Z,16Z,19Z)/22:5(4Z,7Z,10Z,13Z,16Z)/18:2(9Z,12Z)/18:1(9Z)) (SMP0341037)

Organism: Mus musculus
Category: Metabolite Pathway / Metabolic

Summary
Cardiolipin (CL) is an important component of the inner mitochondrial membrane where it constitutes about 20% of the total lipid composition. It is essential for the optimal function of numerous enzymes that are involved in mitochondrial energy metabolism (Wikipedia). Cardiolipin biosynthesis occurs mainly in the mitochondria, but there also exists an alternative synthesis route for CDP-diacylglycerol that takes place in the endoplasmic reticulum. This second route may supplement this pathway. All membrane-localized enzymes are coloured dark green in the image. First, dihydroxyacetone phosphate (or glycerone phosphate) from glycolysis is used by the cytosolic enzyme glycerol-3-phosphate dehydrogenase [NAD(+)] to synthesize sn-glycerol 3-phosphate. Second, the mitochondrial outer membrane enzyme glycerol-3-phosphate acyltransferase esterifies an acyl-group to the sn-1 position of sn-glycerol 3-phosphate to form 1-acyl-sn-glycerol 3-phosphate (lysophosphatidic acid or LPA). Third, the enzyme 1-acyl-sn-glycerol-3-phosphate acyltransferase converts LPA into phosphatidic acid (PA or 1,2-diacyl-sn-glycerol 3-phosphate) by esterifying an acyl-group to the sn-2 position of the glycerol backbone. PA is then transferred to the inner mitochondrial membrane to continue cardiolipin synthesis. Fourth, magnesium-dependent phosphatidate cytidylyltransferase catalyzes the conversion of PA into CDP-diacylglycerol. Fifth, CDP-diacylglycerol--glycerol-3-phosphate 3-phosphatidyltransferase synthesizes phosphatidylglycerophosphate (PGP). Sixth, phosphatidylglycerophosphatase and protein-tyrosine phosphatase dephosphorylates PGP to form phosphatidylglycerol (PG). Last, cardiolipin synthase catalyzes the synthesis of cardiolipin by transferring a phosphatidyl group from a second CDP-diacylglycerol to PG. It requires a divalent metal cation cofactor.

References
PMID 3027100, PMID 3755721, PMID 3015943, PMID 1721057, PMID 16682971, PMID 16141072